One subsystem of SRR22360819_bin.4 (ParkinsonLab/Chicken_microbiome), a genome-scale metabolic model of an organism or community that the file does not name: 3 reactions and 2 genes.

1. D-mannonate hydro-lyase, EC 4.2.1.8
   D-Mannonate → H2O + 2-keto-3-deoxygluconate  (cytosol)
   Genes: k141_39882_1721_690

2. ATP:2-dehydro-3-deoxy-D-gluconate 6-phosphotransferase, EC 2.7.1.178, 2.7.1.45
   ATP + 2-keto-3-deoxygluconate → H+ + ADP + 2-Keto-3-deoxy-6-phosphogluconate  (cytosol)
   Genes: k141_33943_2403_3425

3. ATP:2-dehydro-3-deoxy-D-gluconate 6-phosphotransferase, EC 2.7.1.178, 2.7.1.45
   ATP + 2-keto-3-deoxygluconate → H+ + ADP + 2-Dehydro-3-deoxy-D-galactonate 6-phosphate  (cytosol)
   Genes: k141_33943_2403_3425

Genes: k141_33943_2403_3425, k141_39882_1721_690

Subsystem: D-fructuronate degradation